KBase model GCF_000317935.1: genome-scale metabolic model of Bordetella parapertussis Bpp5

The model has 1192 reactions, 1087 metabolites and 933 genes. Metabolites by compartment: cytosol 998, extracellular space 89.
The model file names no subsystems; reactions are grouped by the subsystem or pathway that their identifiers have in BiGG, VMH, KEGG or MetaCyc, so a group may be only a fragment of its pathway.

Subsystems (reactions, genes):
- Reactions with no subsystem: 237, 210
- Glycerophospholipid metabolism: 98, 12
- Exchange and demand reactions: 92, 0
- Transport: 50, 54
- Purine metabolism: 46, 40
- Fatty acid biosynthesis: 37, 35
- Transport, Inner Membrane: 31, 96
- Pyrimidine metabolism: 28, 31
- Glycine, serine and threonine metabolism: 25, 34
- Valine, leucine and isoleucine degradation: 22, 47
- Arginine and proline metabolism: 22, 25
- Porphyrin and chlorophyll metabolism: 21, 12
- Glycolysis / Gluconeogenesis: 19, 28
- Phenylalanine, tyrosine and tryptophan biosynthesis: 19, 19
- Lipopolysaccharide biosynthesis: 18, 12
- Cysteine and methionine metabolism: 17, 16
- Fatty acid elongation: 17, 34
- Ubiquinone and other terpenoid-quinone biosynthesis: 15, 15
- Folate biosynthesis: 13, 8
- Histidine metabolism: 13, 16
- Alanine, aspartate and glutamate metabolism: 13, 20
- Glyoxylate and dicarboxylate metabolism: 13, 17
- Oxidative Phosphorylation: 12, 30
- Terpenoid backbone biosynthesis: 12, 8
- Nicotinate and nicotinamide metabolism: 12, 11
- Citrate cycle (TCA cycle): 11, 12
- Pantothenate and CoA biosynthesis: 11, 10
- Propanoate metabolism: 11, 15
- Pyruvate metabolism: 11, 16
- Lipopolysaccharide Biosynthesis / Recycling: 10, 0
- Riboflavin metabolism: 9, 6
- Valine, leucine and isoleucine biosynthesis: 9, 16
- Vitamin B6 metabolism: 8, 8
- Inorganic Ion Transport and Metabolism: 8, 15
- Lysine biosynthesis: 8, 5
- Peptidoglycan biosynthesis: 7, 4
- One carbon pool by folate: 7, 5
- Amino sugar and nucleotide sugar metabolism: 7, 11
- Pentose phosphate pathway: 7, 8
- Glutathione metabolism: 6, 14
- beta-Alanine metabolism: 6, 29
- Thiamine metabolism: 6, 6
- Tyrosine metabolism: 6, 8
- Cofactor and Prosthetic Group Biosynthesis: 5, 6
- Streptomycin biosynthesis: 5, 6
- Fatty Acid Degradation: 5, 35
- Benzoate degradation: 4, 5
- Alternate Carbon Metabolism: 4, 5
- Transport, extracellular: 4, 4
- Phenylalanine metabolism: 4, 10
- Biotin metabolism: 4, 4
- Lysine degradation: 3, 8
- Carotenoid biosynthesis: 3, 1
- Tryptophan metabolism: 3, 3
- Taurine and hypotaurine metabolism: 3, 3
- Methane metabolism: 3, 3
- Sulfur metabolism: 3, 2
- D-Alanine metabolism: 3, 4
- Nitrogen metabolism: 3, 3
- Naphthalene degradation: 3, 1
- Synthesis and degradation of ketone bodies: 3, 12
- Glycerolipid metabolism: 3, 6
- Starch and sucrose metabolism: 2, 2
- glycerol-3-phosphate to cytochrome bo oxidase electron transfer: 2, 1
- Lipid A-core biosynthesis (E. coli K-12): 2, 2
- Transport, Vacuolar: 2, 2
- Inositol phosphate metabolism: 2, 2
- Carbon fixation in photosynthetic organisms: 2, 2
- Pentose and glucuronate interconversions: 2, 3
- superpathway of chorismate metabolism: 2, 1
- Citric Acid Cycle: 2, 6
- Fructose and mannose metabolism: 2, 3
- D-Glutamine and D-glutamate metabolism: 2, 2
- adenosylcobalamin biosynthesis II (aerobic): 2, 1
- Butanoate metabolism: 2, 14
- aerobic respiration I (cytochrome c): 2, 7
- Ascorbate and aldarate metabolism: 2, 2
- long-chain fatty acid activation: 2, 12
- Biosynthesis of siderophore group nonribosomal peptides: 1, 1
- Cysteine Metabolism: 1, 2
- superpathway of (Kdo)2-lipid A biosynthesis: 1, 1
- (aminomethyl)phosphonate degradation: 1, 1
- Polycyclic aromatic hydrocarbon degradation: 1, 1
- Purine and Pyrimidine Biosynthesis: 1, 1
- Cyanoamino acid metabolism: 1, 6
- Butirosin and neomycin biosynthesis: 1, 1
- Teichoic acid biosynthesis: 1, 1
- superpathway of phospholipid biosynthesis I (bacteria): 1, 2
- Peptidoglycan Metabolism: 1, 1
- superoxide radicals degradation: 1, 3
- choline-O-sulfate degradation: 1, 2
- Galactose metabolism: 1, 4
- Dioxin degradation: 1, 1
- Oxidoreduction of electron transfer metabolites: 1, 14
- rubber biosynthesis: 1, 1
- Alanine and Aspartate Metabolism: 1, 5
- ATP biosynthesis: 1, 6
- catechol degradation to beta-ketoadipate: 1, 1
- superpathway of methylglyoxal degradation: 1, 1
- ophiobolin F biosynthesis: 1, 1
- enterobacterial common antigen biosynthesis: 1, 1
- Quinone Biosynthesis: 1, 1
- L-valine degradation I: 1, 4
- Valine, leucine, and isoleucine metabolism: 1, 7
- Carbon fixation pathways in prokaryotes: 1, 6
- superpathway of cytosolic glycolysis (plants), pyruvate dehydrogenase and TCA cycle: 1, 3
- Channel-type facilitator: 1, 2
- Carbohydrates and related molecules: 1, 2
- Nucleotide Metabolism: 1, 1
- arsenic detoxification (mammals): 1, 1
- superpathway of histidine, purine, and pyrimidine biosynthesis: 1, 1
- Transport, Outer Membrane Porin: 1, 1
- Respiration: 1, 2
- superpathway of purine nucleotides de novo biosynthesis II: 1, 1
- beta-alanine biosynthesis II: 1, 1
- Fatty acid activation: 1, 12
- L-lysine biosynthesis I: 1, 0
- Fatty acid synthesis: 1, 0
- Threonine and Lysine Metabolism: 1, 0
- Lipids: 1, 0

Biomass reaction GramNegativeBiomass auto biomass: 35.5403 H2O + 40.1102 ATP + 0.00309647 NAD + 0.00309647 NADP + 0.00309647 CoA + 0.00309647 FAD + 0.00309647 Pyridoxal phosphate + 0.00309647 S-Adenosyl-L-methionine + 0.219088 L-Glutamate + 0.00309647 Heme + 0.00309647 Mn2+ + 0.50987 Glycine + 0.00309647 Zn2+ + 0.427934 L-Alanine + 0.135407 GTP + 0.285438 L-Lysine + 0.200831 L-Aspartate + 0.00309647 GSH + 0.00309647 Sulfate + 0.246697 L-Arginine + 0.0841036 CTP + 0.219088 L-Glutamine + 0.179456 L-Serine + 0.00309647 TPP + 0.00309647 Cu2+ + 0.127801 L-Methionine + 0.0908319 UTP + 0.00309647 Ca2+ + 0.0472019 L-Tryptophan + 0.154519 L-Phenylalanine + 0.120677 L-Tyrosine + 0.0761465 L-Cysteine + 0.00309647 Tetrahydrofolate + 0.00309647 Cl- + 0.375389 L-Leucine + 0.0103154 dATP + 0.00309647 Putrescine + 0.0792636 L-Histidine + 0.184355 L-Proline + 0.200831 L-Asparagine + 0.00309647 Co2+ + 0.352233 L-Valine + 0.211073 L-Threonine + 0.00309647 Calomide + 0.00309647 10-Formyltetrahydrofolate + 0.00309647 K+ + 0.00309647 Riboflavin + 0.02172 dGTP + 0.00309647 Mg + 0.00309647 Spermidine + 0.241799 L-Isoleucine + 0.00309647 5-Methyltetrahydrofolate + 0.02172 dCTP + 0.0103154 TTP + 0.00309647 Siroheme + 0.0250106 Bactoprenyl diphosphate + 0.00309647 Fe2+ + 0.00309647 fe3 + 0.00309647 ACP + 0.00309647 2-Demethylmenaquinone 8 + 0.0250106 core oligosaccharide lipid A + 0.00309647 Menaquinone 8 + 0.010648 phosphatidylethanolamine dioctadecanoyl + 0.010648 Phosphatidylglycerol dioctadecanoyl + 0.00309647 Ubiquinone-8 + 0.0250106 Peptidoglycan polymer (n subunits) + 0.010648 Diisoheptadecanoylphosphatidylethanolamine + 0.010648 Dianteisoheptadecanoylphosphatidylethanolamine + 0.010648 Diisoheptadecanoylphosphatidylglycerol + 0.010648 Dianteisoheptadecanoylphosphatidylglycerol + 0.010648 Stearoylcardiolipin (B. subtilis) + 0.010648 Isoheptadecanoylcardiolipin (B. subtilis) + 0.010648 Anteisoheptadecanoylcardiolipin (B. subtilis) + Protein biosynthesis + DNA replication + RNA transcription => 40 ADP + 39.9969 Phosphate + 0.484589 PPi + 40 H+ + 0.00309647 Dimethylbenzimidazole + 0.00309647 Cobinamide + Biomass + 0.00309647 apo-ACP + 0.0250106 Peptidoglycan polymer (n-1 subunits)